pputida_growth_product_cost (HamedRst/GEM-engine): Valine, leucine and isoleucine degradation
Organism: Pseudomonas putida KT2440
8 reactions and 7 genes.
The model file names no subsystems; reactions are grouped by the subsystem or pathway that their identifiers have in BiGG, VMH, KEGG or MetaCyc, so a group may be only a fragment of its pathway.

reaction | equation | compartment | EC | gene rule | PMID
ECOAH12: 3-hydroxyacyl-CoAdehydratase(3-hydroxyisobutyryl-CoA)(mitochondria) | methacrylyl-CoA(4-) + H2O → (S)-3-hydroxyisobutyryl-CoA(4-) | cytosol | 4.2.1.17 | - | -
ECOAH9ir: 2 Methylprop 2 enoyl CoA 2 Methylbut 2 enoyl CoA | 2-methylcrotonoyl-CoA(4-) + H2O → (2S,3S)-3-hydroxy-2-methylbutanoyl-CoA(4-) | cytosol | 4.2.1.17 | - | -
HACD9: 3 hydroxyacyl CoA dehydrogenase 2 Methylacetoacetyl CoA | (2S,3S)-3-hydroxy-2-methylbutanoyl-CoA(4-) + NAD(1-) ⇌ 2-methylacetoacetyl-CoA(4-) + hydron + NADH(2-) | cytosol | 1.1.1.35 | - | -
MACCOAT: acetyl CoA C acyltransferase 2 Methyl 3 acetoacetyl CoA | 2-methylacetoacetyl-CoA(4-) + coenzyme A(4-) → acetyl-CoA(4-) + propionyl-CoA(4-) | cytosol | 2.3.1.16 | - | -
OIVD1r: _2-oxoisovalerate dehydrogenase (acylating; 4-methyl-2-oxopentaoate) | 4-methyl-2-oxopentanoate + coenzyme A(4-) + NAD(1-) ⇌ CO2 + isovaleryl-CoA(4-) + NADH(2-) | cytosol | 1.2.1.25 | bkdAA and bkdAB and bkdB and lpdV | -
MCCC: methylcrotonoyl-CoA carboxylase | 3-methylbut-2-enoyl-CoA(4-) + ATP(4-) + hydrogencarbonate → trans-3-methylglutaconyl-CoA(5-) + ADP(3-) + hydron + phosphate | cytosol | 6.4.1.4 | mccB and mccA | -
MGCH: methylglutaconyl-CoA hydratase | trans-3-methylglutaconyl-CoA(5-) + H2O → (3S)-3-hydroxy-3-methylglutaryl-CoA(5-) | cytosol | 4.2.1.18 | liuC | -
OIVD2: _2-oxoisovalerate dehydrogenase (acylating; 3-methyl-2-oxobutanoate) | 3-methyl-2-oxobutanoate + coenzyme A(4-) + NAD(1-) → CO2 + isobutyryl-CoA(4-) + NADH(2-) | cytosol | 1.2.1.25 | bkdAA and bkdAB and bkdB and lpdV | -